One subsystem of Path2Models BMID000000141393, a genome-scale metabolic model of Acidobacterium capsulatum (strain ATCC 51196 / DSM 11244 / JCM 7670): 9 reactions and 3 genes.
The model assigns no subsystems; reactions are grouped by the KEGG pathway of their KEGG reaction, so a group may be only a fragment of its pathway. Arrows are two-way because the pipeline did not curate directions.

- CoA + OPC4-3-ketoacyl-CoA <=> acetyl-CoA(4-) + jasmonoyl-CoA in the intracellular. R07899 (EC 2.3.1.16), encoded by ACP_2819.
- CoA + OPC6-3-ketoacyl-CoA <=> acetyl-CoA(4-) + OPC4-CoA in the intracellular. R07895 (EC 2.3.1.16), encoded by ACP_2819.
- CoA + OPC8-3-ketoacyl-CoA <=> acetyl-CoA(4-) + OPC6-CoA in the intracellular. R07891 (EC 2.3.1.16), encoded by ACP_2819.
- H2O + OPC4-trans-2-enoyl-CoA <=> OPC4-3-hydroxyacyl-CoA in the intracellular. R07897 (EC 4.2.1.17, 4.2.1.74), encoded by MetaCyc_GKF4_1626_MONOMER.
- H(+) + NADH(2-) + OPC4-3-ketoacyl-CoA <=> OPC4-3-hydroxyacyl-CoA + NAD(+) in the intracellular. R07898 (EC 1.1.1.211, 1.1.1.35), encoded by MetaCyc_GKF4_1025_MONOMER.
- H(+) + NADH(2-) + OPC6-3-ketoacyl-CoA <=> OPC6-3-hydroxyacyl-CoA + NAD(+) in the intracellular. R07894 (EC 1.1.1.211, 1.1.1.35), encoded by MetaCyc_GKF4_1025_MONOMER.
- H2O + OPC6-trans-2-enoyl-CoA <=> OPC6-3-hydroxyacyl-CoA in the intracellular. R07893 (EC 4.2.1.17, 4.2.1.74), encoded by MetaCyc_GKF4_1626_MONOMER.
- H(+) + NADH(2-) + OPC8-3-ketoacyl-CoA <=> OPC8-3-hydroxyacyl-CoA + NAD(+) in the intracellular. R07890 (EC 1.1.1.211, 1.1.1.35), encoded by MetaCyc_GKF4_1025_MONOMER.
- H2O + OPC8-trans-2-enoyl-CoA <=> OPC8-3-hydroxyacyl-CoA in the intracellular. R07889 (EC 4.2.1.17, 4.2.1.74), encoded by MetaCyc_GKF4_1626_MONOMER.

Subsystem: alpha-Linolenic acid metabolism